One subsystem of bin3.fa_assembly.RAST.mdl (vicru93/Community-scale-metabolic-modelling-in-AD), a genome-scale metabolic model of an organism or community that the file does not name: 4 reactions and 6 genes.
The model file names no subsystems; reactions are grouped by the subsystem or pathway that their identifiers have in BiGG, VMH, KEGG or MetaCyc, so a group may be only a fragment of its pathway.

reaction | equation | compartment | EC | gene rule | PMID
Pyridoxamine-5'-phosphate:oxygen oxidoreductase (deaminating) | H2O + O2 + Pyridoxamine phosphate -> NH3 + Pyridoxal phosphate + H2O2 | cytosol | 1.4.3.5 | bin3.fa_assembly.RAST.CDS.3281 and bin3.fa_assembly.RAST.CDS.3281_mRNA | -
O-Phospho-4-hydroxy-L-threonine phospho-lyase (adding water) | H2O + 4-(Phosphonooxy)-threonine -> Phosphate + 4-Hydroxy-L-threonine | cytosol | 4.2.3.1 | bin3.fa_assembly.RAST.CDS.417 and bin3.fa_assembly.RAST.CDS.417_mRNA | -
Pyridoxal 5-phosphate synthase | L-Glutamine + Glyceraldehyde3-phosphate + D-Ribulose5-phosphate -> 3 H2O + Phosphate + Pyridoxal phosphate + L-Glutamate + H+ | cytosol | - | bin3.fa_assembly.RAST.CDS.3728 and bin3.fa_assembly.RAST.CDS.3728_mRNA | -
Pyridoxine 5-phosphate:oxygen oxidoreductase (deaminating) | O2 + Pyridoxine phosphate -> Pyridoxal phosphate + H2O2 | cytosol | 1.4.3.5 | bin3.fa_assembly.RAST.CDS.3281 and bin3.fa_assembly.RAST.CDS.3281_mRNA | -

Genes: bin3.fa_assembly.RAST.CDS.3281, bin3.fa_assembly.RAST.CDS.3281_mRNA, bin3.fa_assembly.RAST.CDS.417, bin3.fa_assembly.RAST.CDS.417_mRNA, bin3.fa_assembly.RAST.CDS.3728, bin3.fa_assembly.RAST.CDS.3728_mRNA

Subsystem: Vitamin B6 metabolism